Tetracycline biosynthesis in Comamonas testosteroni (strain CNB-2)
Subsystem of Path2Models BMID000000141217, a genome-scale metabolic model of Comamonas testosteroni (strain CNB-2). It holds 1 reaction and 5 genes.
The model assigns no subsystems; reactions are grouped by the KEGG pathway of their KEGG reaction, so a group may be only a fragment of its pathway. Arrows are two-way because the pipeline did not curate directions.

1. Acetyl-CoA:carbon-dioxide ligase (ADP-forming), EC 6.4.1.2
   H(+) + malonyl-CoA(5-) + ADP + phosphate <-> acetyl-CoA(4-) + ATP + bicarbonate  (intracellular)
   Genes: CtCNB1_0998 or CtCNB1_1204 or CtCNB1_4088 or CtCNB1_4089 or CtCNB1_0569
   KEGG R00742

Genes: CtCNB1_0998, CtCNB1_1204, CtCNB1_4088, CtCNB1_4089, CtCNB1_0569